Sulfur metabolism - Prochlorococcus marinus AS9601
KEGG pathway pmb00920
Organism: Prochlorococcus marinus AS9601 (Prokaryotes > Bacteria > Cyanobacteriota > Prochlorococcus)
The steps and any description are KEGG's general ones. This genome's genes are matched to them by orthology.
Class: Metabolism > Energy metabolism

## Assimilatory sulfate reduction, sulfate => H2S (module M00176, complete in this genome)
1. Sulfate <=> Adenylyl sulfate. ATP + Sulfate <=> Diphosphate + Adenylyl sulfate (R00529, EC 2.7.7.4). Catalysed by sulfate adenylyltransferase: met3 (A9601_02481).
2. Adenylyl sulfate => 3'-Phosphoadenylyl sulfate. ATP + Adenylyl sulfate <=> ADP + 3'-Phosphoadenylyl sulfate (R00509, EC 2.7.1.25). Catalysed by adenylylsulfate kinase: cysC (A9601_01841).
3. 3'-Phosphoadenylyl sulfate => Sulfite. Thioredoxin + 3'-Phosphoadenylyl sulfate <=> Thioredoxin disulfide + Sulfite + Adenosine 3',5'-bisphosphate (R02021, EC 1.8.4.8). Catalysed by phosphoadenosine phosphosulfate reductase: cysH (A9601_00941).
4. Sulfite <=> Hydrogen sulfide. Hydrogen sulfide + 6 Oxidized ferredoxin + 3 H2O <=> Sulfite + 6 Reduced ferredoxin + 6 H+ (R00859, EC 1.8.7.1). Catalysed by sulfite reductase (ferredoxin): sir (A9601_08201).

## Cysteine biosynthesis, serine => cysteine (module M00021, complete in this genome)
1. L-Serine => O-Acetyl-L-serine. L-Serine + Acetyl-CoA <=> O-Acetyl-L-serine + CoA (R00586, EC 2.3.1.30). Catalysed by serine O-acetyltransferase: cysE (A9601_18481).
2. O-Acetyl-L-serine + Hydrogen sulfide => L-Cysteine. O-Acetyl-L-serine + Hydrogen sulfide <=> L-Cysteine + Acetate (R00897, EC 2.5.1.47). Catalysed by cysteine synthase: A9601_01411, A9601_04571.

## Further reactions
* Sulfate <=> Adenylyl sulfate. ADP + Sulfate <=> Orthophosphate + Adenylyl sulfate (R00530, EC 2.7.7.5). Catalysed by sulfate adenylyltransferase (ADP) / ATP adenylyltransferase: apa2 (A9601_09871).
* 3'-Phosphoadenylyl sulfate => Adenylyl sulfate. 3'-Phosphoadenylyl sulfate + H2O <=> Adenylyl sulfate + Orthophosphate (R00508, EC 3.1.3.7). Catalysed by 3'(2'), 5'-bisphosphate nucleotidase: cysQ (A9601_13851).
* O-Succinyl-L-homoserine + Hydrogen sulfide => Succinate + L-Homocysteine. O-Succinyl-L-homoserine + Hydrogen sulfide <=> L-Homocysteine + Succinate (R01288, EC 2.5.1.48). Catalysed by cystathionine gamma-synthase: A9601_04581, metB (A9601_04591).
* L-Homoserine => O-Succinyl-L-homoserine. Succinyl-CoA + L-Homoserine <=> CoA + O-Succinyl-L-homoserine (R01777, EC 2.3.1.46). Catalysed by homoserine O-succinyltransferase/O-acetyltransferase: metA (A9601_06991).

## Modules complete in this genome
* Cysteine biosynthesis, serine => cysteine (M00021)
* Assimilatory sulfate reduction, sulfate => H2S (M00176)
